Path2Models BMID000000141003: Reactions with no subsystem (part 1 of 3)
Organism: Treponema denticola (strain ATCC 35405 / CIP 103919 / DSM 14222)
484 reactions and 207 genes.

1. citrate oxaloacetate-lyase (forming acetate from the pro-S carboxymethyl group of citrate) (MNXR1171_i), EC 4.1.3.6
   citrate ⇌ acetate + oxaloacetate  (intracellular)
   Genes: citF or TDE_RS07810 or citD or MetaCyc_GJ7G_1660_MONOMER or MetaCyc_GJ7G_1658_MONOMER or MetaCyc_GJ7G_1659_MONOMER

2. MNXR20224_i, EC 6.2.1.22
   acetate + ATP + a [citrate-lyase] (thiol form) ⇌ diphosphate(3-) + AMP + a [citrate-lyase] (acetyl form)  (intracellular)
   Genes: MetaCyc_GJ7G_1546_MONOMER

3. MNXR19391_i, EC 2.3.1.49
   S-acetylphosphopantotheine(2-) + a [citrate-lyase] (thiol form) ⇌ D-pantetheine 4'-phosphate + a [citrate-lyase] (acetyl form)  (intracellular)

4. MNXR20227_i, EC 3.1.2.16
   6 H2O + a [citrate-lyase] (acetyl form) ⇌ 6 acetate + a [citrate-lyase] (thiol form)  (intracellular)

5. MNXR32316_i, EC 2.1.1.152
   H(+) + S-adenosyl-L-homocysteine + acetate + precorrin-6A ⇌ precorrin-5(8-) + S-adenosyl-L-methionine + H2O  (intracellular)

6. MNXR57577_i, EC 4.1.99.17
   3 H(+) + 5'-deoxyadenosine + formate + L-methionine zwitterion + 4-amino-2-methyl-5-phosphonatomethylpyrimidine(2-) + carbon monoxide ⇌ S-adenosyl-L-methionine + 5-amino-1-(5-phosphonato-D-ribosyl)imidazol-3-ium  (intracellular)

7. MNXR49860_i, EC 2.8.1.-
   H(+) + S-adenosyl-L-homocysteine + 5'-deoxyadenosine + L-methionine zwitterion + an unsulfurated sulfur acceptor + 2-methylthio-N-6-isopentyl adenosine-37 tRNA ⇌ 2 S-adenosyl-L-methionine + N-6-isopentyl adenosine-37 tRNA + S-sulfanyl-[acceptor]  (intracellular)
   Genes: MetaCyc_GJ7G_1602_MONOMER

8. MNXR6043_i, EC 2.1.1.107
   S-adenosyl-L-homocysteine + precorrin-2(7-) ⇌ S-adenosyl-L-methionine + precorrin-1(8-)  (intracellular)
   Genes: MetaCyc_GJ7G_625_MONOMER

9. S-adenosyl-L-methionine:uroporphyrinogen-III C-methyltransferase (MNXR5475_i), EC 2.1.1.107
   H(+) + S-adenosyl-L-homocysteine + precorrin-1(8-) ⇌ S-adenosyl-L-methionine + uroporphyrinogen III(8-)  (intracellular)
   Genes: MetaCyc_GJ7G_625_MONOMER

10. MNXR63990_i, EC 2.8.1.8
   2 5'-deoxyadenosine + 2 L-methionine zwitterion + a [lipoyl-carrier protein] N6-lipoyl-L-lysine ⇌ 2 S-adenosyl-L-methionine + a [lipoyl-carrier protein] N6-octanoyl-L-lysine + 2 hydrogen sulfide  (intracellular)
   Genes: MetaCyc_GJ7G_1601_MONOMER

11. MNXR63989_i, EC 2.3.1.181
   an octanoyl-[acp] + lipoylprotein ⇌ a [lipoyl-carrier protein] N6-octanoyl-L-lysine + holo-[acyl-carrier protein]  (intracellular)

12. MNXR63877_i
   ATP + octanoate + lipoylprotein ⇌ diphosphate(3-) + AMP + a [lipoyl-carrier protein] N6-octanoyl-L-lysine  (intracellular)

13. MNXR14612_i, EC 2.7.7.48, 2.7.7.6
   diphosphate(3-) + RNA ⇌ RNA + ribonucleoside triphosphate  (intracellular)
   Genes: MetaCyc_GJ7G_803_MONOMER or MetaCyc_GJ7G_2462_MONOMER or MetaCyc_GJ7G_2463_MONOMER

14. MNXR17217_i, EC 2.7.7.56, 2.7.7.8
   RNA + ribonucleoside diphosphate ⇌ RNA + phosphate  (intracellular)
   Genes: MetaCyc_GJ7G_1055_MONOMER

15. 2'-Deoxyribonucleoside triphosphate:oxydized-thioredoxin 2'-oxidoreductase (MNXR7456_i), EC 1.17.4.2
   thioredoxin + ribonucleoside triphosphate ⇌ thioredoxin disulfide + H2O + 2'-deoxyribonucleoside triphosphate  (intracellular)
   Genes: MetaCyc_GJ7G_1351_MONOMER

16. Deoxynucleoside triphosphate:DNA deoxynucleotidyltransferase (MNXR59141_i), EC 2.7.7.31, 2.7.7.49, 2.7.7.7
   2'-deoxyribonucleoside triphosphate + DNA ⇌ diphosphate(3-) + DNA  (intracellular)
   Genes: MetaCyc_GJ7G_2008_MONOMER or MetaCyc_GJ7G_2036_MONOMER or MetaCyc_GJ7G_2535_MONOMER or MetaCyc_GJ7G_238_MONOMER or MetaCyc_GJ7G_976_MONOMER or MetaCyc_GJ7G_1664_MONOMER or MetaCyc_GJ7G_2633_MONOMER or MetaCyc_GJ7G_2838_MONOMER or MetaCyc_GJ7G_2305_MONOMER

17. MNXR37948_i, EC 3.1.11.-
   DNA ⇌ a nucleoside monophosphate  (intracellular)
   Genes: MetaCyc_GJ7G_2535_MONOMER

18. MNXR61637_i, EC 3.1.11.6
   H2O + single-stranded DNA ⇌ a single-stranded oligodeoxyribonucleotide + a nucleoside monophosphate  (intracellular)
   Genes: MetaCyc_GJ7G_1031_MONOMER or MetaCyc_GJ7G_2105_MONOMER

19. MNXR36946_i, EC 3.6.1.19
   H2O + ribonucleoside triphosphate ⇌ H(+) + diphosphate(3-) + a nucleoside monophosphate  (intracellular)
   Genes: MetaCyc_GJ7G_2325_MONOMER

20. MNXR36846_i, EC 3.1.11.2
   DNA ⇌ DNA + a nucleoside monophosphate  (intracellular)
   Genes: MetaCyc_GJ7G_1763_MONOMER

21. 5'-ribonucleotide phosphohydrolase (MNXR36394_i), EC 3.1.3.31, 3.1.3.5
   H2O + a nucleoside monophosphate ⇌ ribonucleoside + phosphate  (intracellular)
   Genes: MetaCyc_GJ7G_2296_MONOMER

22. Nucleotide phosphohydrolase (MNXR48454_i), EC 3.1.3.31
   H2O + a nucleotide ⇌ ribonucleoside + phosphate  (intracellular)
   Genes: MetaCyc_GJ7G_883_MONOMER

23. MNXR38001_i, EC 3.1.13.5
   a tRNA precursor with a 5' extension and a short 3' extension ⇌ a tRNA precursor with a 5' extension + a nucleoside monophosphate  (intracellular)

24. MNXR24308_i, EC 3.1.26.5
   a tRNA precursor with a 5' extension ⇌ a single-stranded RNA + an uncharged tRNA  (intracellular)
   Genes: MetaCyc_GJ7G_2441_MONOMER

25. MNXR19665_i, EC 3.1.26.5
   a tRNA precursor with a 5' extension and a short 3' extension ⇌ a single-stranded RNA + a tRNA precursor with a short 3' extension  (intracellular)
   Genes: MetaCyc_GJ7G_2441_MONOMER

26. MNXR19663_i, EC 3.1.26.3
   RNase III mRNA processing substrate ⇌ RNase III processing product mRNA + 2 a single-stranded RNA  (intracellular)
   Genes: MetaCyc_GJ7G_1041_MONOMER

27. MNXR38002_i, EC 3.1.13.5
   a tRNA precursor with a short 3' extension ⇌ an uncharged tRNA + a nucleoside monophosphate  (intracellular)

28. MNXR38000_i, EC 2.7.7.56
   ribonucleoside diphosphate + an uncharged tRNA ⇌ a tRNA precursor with a short 3' extension + phosphate  (intracellular)

29. MNXR61655_i, EC 3.1.26.4
   H2O + a RNA-DNA hybrid ⇌ DNA + a nucleoside monophosphate  (intracellular)
   Genes: MetaCyc_GJ7G_1573_MONOMER

30. MNXR37944_i, EC 3.1.13.1
   a tRNA precursor with a 5' extension and a long 3' trailer ⇌ a tRNA precursor with a 5' extension + a nucleoside monophosphate  (intracellular)
   Genes: MetaCyc_GJ7G_1988_MONOMER

31. MNXR37999_i, EC 2.7.7.56
   ribonucleoside diphosphate + a tRNA precursor with a 5' extension ⇌ a tRNA precursor with a 5' extension and a short 3' extension + phosphate  (intracellular)

32. MNXR24313_i, EC 3.1.26.12
   a polycistronic tRNA precursor ⇌ a tRNA precursor with a 5' extension and a short 3' extension + a polycistronic tRNA precursor  (intracellular)

33. MNXR37998_i, EC 3.1.13.1
   a tRNA precursor with a 5' extension and a long 3' trailer ⇌ a tRNA precursor with a 5' extension and a short 3' extension + a nucleoside monophosphate  (intracellular)
   Genes: MetaCyc_GJ7G_1055_MONOMER

34. MNXR24306_i, EC 3.1.26.12
   a polycistronic tRNA precursor ⇌ a polycistronic tRNA precursor + a tRNA precursor with a 5' extension and a long 3' trailer  (intracellular)

35. MNXR36856_i, EC 3.1.21.3
   ATP + DNA ⇌ ADP + a double stranded DNA with 5'-terminal phosphate + phosphate  (intracellular)
   Genes: MetaCyc_GJ7G_373_MONOMER or MetaCyc_GJ7G_2796_MONOMER

36. MNXR61938_i, EC 6.5.1.2
   DNA + NAD(+) + (deoxynucleotides)(m) ⇌ AMP + beta-nicotinamide D-ribonucleotide + (deoxynucleotides)(m)  (intracellular)
   Genes: MetaCyc_GJ7G_1562_MONOMER

37. MNXR63935_i, EC 2.5.1.75
   Dimethylallyl diphosphate + polynucleotide ⇌ diphosphate(3-) + a tRNA containing N6-dimethylallyladenosine  (intracellular)
   Genes: MetaCyc_GJ7G_58_MONOMER or MetaCyc_GJ7G_1470_MONOMER

38. MNXR63932_i, EC 2.7.7.41
   H(+) + a 1,2-diacylglycerol-3-phosphate + CTP(3-) ⇌ diphosphate(3-) + a CDP-2,3,4-saturated-diacylglycerol  (intracellular)
   Genes: MetaCyc_GJ7G_2766_MONOMER or MetaCyc_GJ7G_2385_MONOMER

39. GTP:GTP guanylyltransferase (MNXR8828_i), EC 2.7.7.65
   2 diphosphate(3-) + c-di-GMP(2-) ⇌ 2 GTP  (intracellular)
   Genes: MetaCyc_GJ7G_126_MONOMER or MetaCyc_GJ7G_1479_MONOMER or MetaCyc_GJ7G_1714_MONOMER or MetaCyc_GJ7G_2625_MONOMER or MetaCyc_GJ7G_2627_MONOMER

40. MNXR62670_i, EC 6.2.1.3
   2 H(+) + 3-oxocholest-4-en-26-oate + CoA + ATP ⇌ diphosphate(3-) + AMP + 3-oxocholest-4-en-26-oyl-CoA  (intracellular)
   Genes: MetaCyc_GJ7G_955_MONOMER

41. MNXR22341_i, EC 6.2.1.3
   diphosphate(3-) + AMP + 3-[(3aS,4S,7aS)-7a-methyl-1,5-dioxo-octahydro-1H-inden-4-yl]propanoyl-CoA ⇌ CoA + ATP + 9,17-dioxo-1,2,3,4,10,19-hexanorandrostan-5-oate  (intracellular)
   Genes: MetaCyc_GJ7G_955_MONOMER

42. RXN66-484
   pristanate + CoA + ATP ⇌ pristanoyl-CoA + diphosphate(3-) + AMP  (intracellular)
   Genes: MetaCyc_GJ7G_955_MONOMER

43. RXN66-480
   phytenate: C20H37O2 + ATP + CoA ⇌ phytenoyl-CoA: C41H68N7O17P3S + AMP + diphosphate(3-)  (intracellular)
   Genes: MetaCyc_GJ7G_955_MONOMER

44. MNXR64149_i, EC 6.2.1.-
   diphosphate(3-) + AMP + a straight chain 2,3,4-saturated fatty acyl CoA ⇌ CoA + ATP + a straight chain 2,3,4-saturated fatty acid  (intracellular)
   Genes: MetaCyc_GJ7G_955_MONOMER

45. MNXR2010_i, EC 6.2.1.3
   diphosphate(3-) + AMP + oleoyl-CoA(4-) ⇌ CoA + ATP + oleate  (intracellular)
   Genes: MetaCyc_GJ7G_955_MONOMER

46. MNXR22988_i, EC 6.2.1.3
   diphosphate(3-) + AMP + acyl-CoA ⇌ CoA + ATP + oleate  (intracellular)
   Genes: MetaCyc_GJ7G_955_MONOMER

47. MNXR22237_i, EC 3.1.1.1
   H2O + an all-trans-retinyl ester ⇌ oleate + all-trans-retinol  (intracellular)
   Genes: MetaCyc_GJ7G_188_MONOMER or MetaCyc_GJ7G_528_MONOMER

48. MNXR2041_i, EC 6.2.1.2, 6.2.1.3
   diphosphate(3-) + AMP + octanoyl-CoA(4-) ⇌ CoA + ATP + octanoate  (intracellular)
   Genes: MetaCyc_GJ7G_955_MONOMER

49. MNXR55353_i, EC 6.2.1.3
   diphosphate(3-) + (Z)-15-tetracosenoyl-CoA + AMP ⇌ CoA + ATP + nervonate  (intracellular)
   Genes: MetaCyc_GJ7G_955_MONOMER

50. MNXR64141_i, EC 6.2.1.-
   diphosphate(3-) + AMP + a 3-methyl-branched 2,3,4-saturated fatty acyl-CoA ⇌ CoA + ATP + a 3-methyl-branched 2,3,4-saturated fatty acid  (intracellular)
   Genes: MetaCyc_GJ7G_955_MONOMER

51. MNXR2015_i, EC 6.2.1.3
   diphosphate(3-) + AMP + linoleoyl-CoA(4-) ⇌ CoA + linoleate + ATP  (intracellular)
   Genes: MetaCyc_GJ7G_955_MONOMER

52. RXN66-483
   a 2-methyl branched 2,3,4-saturated fatty acid: + CoA + ATP ⇌ a 2-methyl branched 2,3,4-saturated fatty acyl-CoA: + diphosphate(3-) + AMP  (intracellular)
   Genes: MetaCyc_GJ7G_955_MONOMER

53. MNXR20176_i, EC 6.3.4.15
   a biotinylated [BCCP monomer] + diphosphate(3-) + AMP ⇌ a [biotin-carboxyl-carrier protein monomer] + ATP + biotin  (intracellular)
   Genes: MetaCyc_GJ7G_42_MONOMER

54. MNXR62726_i, EC 6.2.1.3
   diphosphate(3-) + AMP + eicosapentaenoyl-CoA ⇌ CoA + all-cis-5,8,11,14,17-icosapentaenoate + ATP  (intracellular)
   Genes: MetaCyc_GJ7G_955_MONOMER

55. MNXR55347_i, EC 6.2.1.3
   diphosphate(3-) + AMP + α-linolenoyl-CoA ⇌ CoA + ATP + alpha-linolenate  (intracellular)
   Genes: MetaCyc_GJ7G_955_MONOMER

56. MNXR1994_i, EC 6.2.1.3
   caprate + CoA + ATP ⇌ diphosphate(3-) + AMP + decanoyl-CoA  (intracellular)
   Genes: MetaCyc_GJ7G_955_MONOMER

57. MNXR61858_i, EC 6.2.1.3
   diphosphate(3-) + AMP + a 2,3,4-saturated fatty acyl CoA ⇌ CoA + ATP + a 2,3,4-saturated fatty acid  (intracellular)
   Genes: MetaCyc_GJ7G_955_MONOMER

58. MNXR64146_i, EC 6.2.1.-
   diphosphate(3-) + AMP + a (R)-2-hydroxy straight chain 2,3,4-saturated fatty acyl CoA ⇌ CoA + ATP + a (R)-2-hydroxy straight chain 2,3,4-saturated fatty acid  (intracellular)

59. MNXR62071_i, EC 2.7.7.19
   ATP + messenger RNA ⇌ diphosphate(3-) + messenger RNA  (intracellular)
   Genes: MetaCyc_GJ7G_1047_MONOMER or MetaCyc_GJ7G_1755_MONOMER

60. 2'-Deoxyribonucleoside diphosphate:oxidized-thioredoxin 2'-oxidoreductase (MNXR7457_i), EC 1.17.4.1
   thioredoxin + ribonucleoside diphosphate ⇌ thioredoxin disulfide + H2O + 2'-deoxyribonucleoside diphosphate  (intracellular)
   Genes: MetaCyc_GJ7G_342_MONOMER or MetaCyc_GJ7G_348_MONOMER

61. MNXR64198_i
   thioredoxin ⇌ thioredoxin disulfide + 2 e(-)  (intracellular)

62. acetyl-phosphate ammonia:thioredoxin disulfide oxidoreductase(glycine-forming) (MNXR8038_i), EC 1.21.4.2
   H(+) + thioredoxin + glycine + phosphate ⇌ thioredoxin disulfide + NH4(+) + H2O + acetyl phosphate(2-)  (intracellular)
   Genes: MetaCyc_GJ7G_78_MONOMER or MetaCyc_GJ7G_2159_MONOMER or MetaCyc_GJ7G_757_MONOMER

63. ammonia:acceptor oxidoreductase (MNXR56715_i), EC 1.7.99.1
   AH2 + hydroxylamine ⇌ NH4(+) + H2O + an oxidized electron acceptor  (intracellular)
   Genes: MetaCyc_GJ7G_486_MONOMER

64. MNXR62680_i, EC 1.3.99.-
   AH2 + (2E)-3-[(3aS,4S,5R,7aS)-5-hydroxy-7a-methyl-1-oxo-octahydro-1H-inden-4-yl]prop-2-enoyl-CoA ⇌ 5-hydroxy-3-[(3aS,4S,5R,7aS)-7a-methyl-1,5-dioxo-octahydro-1H-inden-4-yl]propanoyl-CoA + an oxidized electron acceptor  (intracellular)

65. MNXR22342_i, EC 1.1.1.145
   H(+) + NADPH + 3-[(3aS,4S,7aS)-7a-methyl-1,5-dioxo-octahydro-1H-inden-4-yl]propanoyl-CoA ⇌ 5-hydroxy-3-[(3aS,4S,5R,7aS)-7a-methyl-1,5-dioxo-octahydro-1H-inden-4-yl]propanoyl-CoA + NADP(+)  (intracellular)

66. Ferredoxin:NADP+ oxidoreductase (MNXR2293_i), EC 1.18.1.2
   H(+) + 2 reduced ferredoxin + NADP(+) ⇌ 2 oxidized ferredoxin + NADPH  (intracellular)
   Genes: MetaCyc_GJ7G_415_MONOMER

67. hydrogen:ferredoxin oxidoreductase (MNXR56779_i), EC 1.12.7.2, 1.12.99.-
   2 H(+) + reduced ferredoxin ⇌ oxidized ferredoxin + H2  (intracellular)
   Genes: MetaCyc_GJ7G_1297_MONOMER or MetaCyc_GJ7G_1619_MONOMER

68. hydrogen:NAD+, ferredoxin oxidoreductase (MNXR57497_i), EC 1.12.1.4
   5 H(+) + NADH(2-) + 2 reduced ferredoxin ⇌ 2 oxidized ferredoxin + NAD(+) + 2 H2  (intracellular)
   Genes: MetaCyc_GJ7G_1297_MONOMER or MetaCyc_GJ7G_1619_MONOMER

69. plastocyanin:ferredoxin oxidoreductase (light-dependent) (MNXR61180_i), EC 1.97.1.12
   reduced ferredoxin + an oxidized plastocyanin ⇌ oxidized ferredoxin + hnu + a reduced plastocyanin  (intracellular)

70. MNXR26753_i, EC 1.10.3.9
   2 plastoquinol-9 + dioxygen ⇌ 2 plastoquinone-9 + 2 H2O + 4 hnu  (intracellular)

71. Plastoquinol:oxidized-plastocyanin oxidoreductase (MNXR60778_i), EC 1.10.9.1, 1.10.99.1
   2 H(+) + plastoquinol-9 + 2 an oxidized plastocyanin ⇌ 4 H(+) + plastoquinone-9 + 2 a reduced plastocyanin  (intracellular)

72. R09094 (MNXR55423_i)
   H(+) + formate ⇌ CO(2) + H2  (intracellular)

73. pyruvate:NAD+ 2-oxidoreductase (CoA-acetylating) (MNXR4132_i), EC 1.2.1.-, 1.2.1.51, 1.2.4.1, 1.8.1.4, 2.3.1.12
   CoA + pyruvate + NAD(+) ⇌ NADH(2-) + CO(2) + acetyl-CoA(4-)  (intracellular)
   Genes: lpdA or MetaCyc_GJ7G_1655_MONOMER

74. Acetyl-CoA:carbon-dioxide ligase (ADP-forming) (MNXR48676_i), EC 6.4.1.2
   acetyl-CoA(4-) + Carboxybiotin-carboxyl-carrier protein ⇌ malonyl-CoA(5-) + Holo-[carboxylase]  (intracellular)
   Genes: TDE_RS02855 or accD or TDE_RS02865 or accB

75. biotin-carboxyl-carrier-protein:carbon-dioxide ligase (ADP-forming) (MNXR48675_i), EC 6.3.4.14
   ATP + bicarbonate + Holo-[carboxylase] ⇌ Carboxybiotin-carboxyl-carrier protein + ADP + phosphate  (intracellular)
   Genes: TDE_RS02865 or TDE_RS02855 or accD or accB

76. Tetrahydrosarcinapterin + Acetyl-CoA <=> 5-Methyl-H4SPT + CoA + CO (R10219_i), EC 2.3.1.-
   5,6,7,8-tetrahydrosarcinapterin + acetyl-CoA(4-) ⇌ 5-methyltetrahydrosarcinapterin(4-) + CoA + carbon monoxide(1+)  (intracellular)
   Genes: TDE_RS03535

77. MNXR1597_i, EC 2.3.1.57, 2.6.1.29
   H(+) + CoA + N(1)-acetylsperminium(3+) ⇌ acetyl-CoA(4-) + spermine(4+)  (intracellular)
   Genes: MetaCyc_GJ7G_270_MONOMER

78. MNXR20296_i, EC 2.3.1.57
   H(+) + CoA + Aliphatic-N-Acetyl-Diamines ⇌ an aliphatic α,ω-diamine + acetyl-CoA(4-)  (intracellular)
   Genes: MetaCyc_GJ7G_270_MONOMER

79. MNXR4886_i, EC 2.3.1.57
   H(+) + CoA + N(1)-acetylspermidine ⇌ spermidine(3+) + acetyl-CoA(4-)  (intracellular)

80. MNXR24111_i, EC 2.3.1.12
   CoA + a [pyruvate dehydrogenase E2 protein] N6-S-acetyldihydrolipoyl-L-lysine ⇌ a [pyruvate dehydrogenase E2 protein] N6-dihydrolipoyl-L-lysine + acetyl-CoA(4-)  (intracellular)

81. MNXR24110_i, EC 1.8.1.4
   H(+) + NADH(2-) + a [pyruvate dehydrogenase E2 protein] N6-lipoyl-L-lysine ⇌ a [pyruvate dehydrogenase E2 protein] N6-dihydrolipoyl-L-lysine + NAD(+)  (intracellular)

82. 2-Propyn-1-al:NAD+ oxidoreductase (MNXR15207_i), EC 1.2.1.3
   H2O + prop-2-ynal + NAD(+) ⇌ 2 H(+) + NADH(2-) + propynoate  (intracellular)
   Genes: TDE_RS11845

83. 2-Oxoglutarate dehydrogenase complex (MNXR595_i), EC 1.2.1.52, 1.2.4.2, 1.8.1.4, 2.3.1.61
   CoA + 2-oxoglutarate + NAD(+) ⇌ NADH(2-) + CO(2) + succinyl-CoA(5-)  (intracellular)
   Genes: lpdA

84. 2-oxoglutarate:[dihydrolipoyllysine-residue succinyltransferase]-lipoyllysine 2-oxidoreductase (decarboxylating, acceptor-succinylating) (MNXR48458_i), EC 1.2.4.2
   2 H(+) + 2-oxoglutarate + Enzyme N6-(lipoyl)lysine ⇌ CO(2) + [Dihydrolipoyllysine-residue succinyltransferase] S-succinyldihydrolipoyllysine  (intracellular)
   Genes: lpdA

85. MNXR22886_i, EC 4.1.1.72
   H(+) + 3-methyl-2-oxobutanoate ⇌ CO(2) + isobutyraldehyde  (intracellular)

86. MNXR22890_i, EC 1.1.1.1
   H(+) + NADH(2-) + isobutyraldehyde ⇌ isobutanol + NAD(+)  (intracellular)
   Genes: MetaCyc_GJ7G_2556_MONOMER

87. MNXR37261_i, EC 1.14.13.83
   H2O + NAD(+) + precorrin-3B ⇌ H(+) + NADH(2-) + precorrin-3A(7-) + dioxygen  (intracellular)

88. MNXR23444_i, EC 1.14.99.40
   H(+) + NADH(2-) + FMNH2 + dioxygen ⇌ 5,6-dimethylbenzimidazole + D-erythrose 4-phosphate(2-) + unknown + NAD(+)  (intracellular)

89. RXN0-7024
   (-)-ureidoglycolate + NAD(+) ⇌ oxalurate + NADH(2-) + H(+)  (intracellular)

90. MNXR23954_i, EC 1.3.1.9
   H(+) + NADH(2-) + a trans hexadecenoyl-[acp] ⇌ a palmitoyl-[acp] + NAD(+)  (intracellular)

91. MNXR37887_i, EC 3.1.2.14
   H2O + a palmitoyl-[acp] ⇌ H(+) + palmitate + holo-[acyl-carrier protein]  (intracellular)

92. MNXR37413_i, EC 2.3.1.41
   a 3-oxo-pimelyl-[acp] methyl ester + CO(2) + holo-[acyl-carrier protein] ⇌ a glutaryl-[acp] methyl ester + a malonyl-[acp]  (intracellular)
   Genes: MetaCyc_GJ7G_39_MONOMER or MetaCyc_GJ7G_613_MONOMER

93. MNXR21508_i, EC 1.3.1.10
   H(+) + an enoylglutaryl-[acp] methyl ester + NADPH ⇌ a glutaryl-[acp] methyl ester + NADP(+)  (intracellular)

94. MNXR5632_i, EC 1.1.1.-, 1.1.1.42
   H(+) + oxalatosuccinate(3-) + NADPH ⇌ D-threo-isocitrate(3-) + NADP(+)  (intracellular)

95. MNXR3069_i, EC 1.1.1.42
   D-threo-isocitrate(3-) + NADP(+) ⇌ CO(2) + 2-oxoglutarate + NADPH  (intracellular)

96. MNXR19607_i, EC 1.2.4.2
   2 H(+) + a [2-oxoglutarate dehydrogenase E2 protein] N6-lipoyl-L-lysine + 2-oxoglutarate ⇌ a [2-oxoglutarate dehydrogenase E2 protein] N6-S-succinyldihydrolipoyl-L-lysine + CO(2)  (intracellular)

97. MNXR63852_i, EC 2.3.1.61
   H(+) + a [2-oxoglutarate dehydrogenase E2 protein] N6-dihydrolipoyl-L-lysine + succinyl-CoA ⇌ CoA + a [2-oxoglutarate dehydrogenase E2 protein] N6-S-succinyldihydrolipoyl-L-lysine  (intracellular)

98. MNXR24112_i, EC 1.2.4.1
   H(+) + pyruvate + a [pyruvate dehydrogenase E2 protein] N6-lipoyl-L-lysine ⇌ CO(2) + a [pyruvate dehydrogenase E2 protein] N6-S-acetyldihydrolipoyl-L-lysine  (intracellular)

99. MNXR62612_i
   Thiamine diphosphate + a [pyruvate dehydrogenase E2 protein] N6-S-acetyldihydrolipoyl-L-lysine ⇌ a [pyruvate dehydrogenase E2 protein] N6-lipoyl-L-lysine + 2-Hydroxyethyl-ThPP  (intracellular)

100. R03758 (MNXR731_i), EC 1.1.1.103
   2 H(+) + L-2-amino-3-oxobutanoate ⇌ ammonioacetone + CO(2)  (intracellular)

101. MNXR61625_i
   CoA + 2-oxoglutarate + NAD(+) ⇌ NADH(2-) + CO(2) + succinyl-CoA  (intracellular)
   Genes: MetaCyc_GJ7G_1655_MONOMER

102. MNXR64187_i, EC 6.2.1.5
   ADP + phosphate + succinyl-CoA ⇌ CoA + succinate(2-) + ATP  (intracellular)

103. MNXR64189_i, EC 1.3.5.1
   succinate(2-) + L-glutamine residue ⇌ an ubiquinol + fumarate(2-)  (intracellular)

104. MNXR63948_i, EC 1.3.5.2, 1.3.99.11
   (S)-dihydroorotate + L-glutamine residue ⇌ an ubiquinol + orotate  (intracellular)
   Genes: MetaCyc_GJ7G_995_MONOMER

105. MNXR62271_i, EC 1.1.5.5
   ethanol + L-glutamine residue ⇌ an ubiquinol + acetaldehyde  (intracellular)
   Genes: MetaCyc_GJ7G_2556_MONOMER

106. MNXR63900_i, EC 1.1.5.3
   L-glutamine residue + sn-glycerol 3-phosphate(2-) ⇌ an ubiquinol + glycerone phosphate  (intracellular)

107. Phosphoenolpyruvate:glycerone phosphotransferase (MNXR1539_i), EC 2.7.1.121
   pyruvate + glycerone phosphate ⇌ glycerone + phosphoenolpyruvate  (intracellular)
   Genes: MetaCyc_GJ7G_2402_MONOMER

108. MNXR6776_i, EC 4.1.1.31
   oxaloacetate + phosphate ⇌ bicarbonate + phosphoenolpyruvate  (intracellular)

109. MNXR20175_i, EC 6.3.4.14
   H(+) + a carboxylated-biotinylated [BCCP dimer] + ADP + phosphate ⇌ ATP + bicarbonate + a biotinylated [BCCP dimer]  (intracellular)

110. R07641 (MNXR1067_i), EC 6.3.4.16, 6.3.5.5
   2 H(+) + carbamoyl phosphate(2-) + 2 ADP + phosphate ⇌ NH4(+) + 2 ATP + bicarbonate  (intracellular)

111. MNXR61852_i, EC 6.4.1.2
   H(+) + ADP + phosphate + malonyl-CoA ⇌ acetyl-CoA(4-) + ATP + bicarbonate  (intracellular)
   Genes: MetaCyc_GJ7G_603_MONOMER or MetaCyc_GJ7G_600_MONOMER or MetaCyc_GJ7G_601_MONOMER or MetaCyc_GJ7G_602_MONOMER

112. MNXR61995_i, EC 2.3.1.16
   CoA + 3-oxo-fatty acyl-CoA(4-) ⇌ acetyl-CoA(4-) + a 2,3,4-saturated fatty acyl CoA  (intracellular)

113. MNXR61857_i, EC 1.3.8.-
   an oxidized electron-transfer flavoprotein + a 2,3,4-saturated fatty acyl CoA ⇌ a reduced electron-transfer flavoprotein + a trans-2-enoyl-CoA  (intracellular)

114. MNXR20333_i, EC 4.2.1.17, 4.2.1.74
   H2O + a trans-2-enoyl-CoA ⇌ a (3S)-3-hydroxyacyl-CoA  (intracellular)
   Genes: MetaCyc_GJ7G_621_MONOMER

115. MNXR20609_i, EC 5.1.2.3
   a (3R)-3-hydroxyacyl-CoA ⇌ a (3S)-3-hydroxyacyl-CoA  (intracellular)
   Genes: MetaCyc_GJ7G_621_MONOMER

116. MNXR61444_i, EC 1.1.1.211, 1.1.1.35
   H(+) + NADH(2-) + 3-oxo-fatty acyl-CoA(4-) ⇌ a (3S)-3-hydroxyacyl-CoA + NAD(+)  (intracellular)
   Genes: MetaCyc_GJ7G_621_MONOMER

117. MNXR23953_i, EC 1.3.1.9
   H(+) + NADH(2-) + a trans tetradec-2-enoyl-[acp] ⇌ a myristoyl-[acp] + NAD(+)  (intracellular)

118. MNXR63797_i, EC 2.3.1.41
   H(+) + a myristoyl-[acp] + malonyl-CoA ⇌ CoA + CO(2) + a 3-oxo-palmitoyl-[acp]  (intracellular)
   Genes: MetaCyc_GJ7G_39_MONOMER or MetaCyc_GJ7G_613_MONOMER

119. MNXR37885_i, EC 2.3.1.41
   CO(2) + a 3-oxo-palmitoyl-[acp] + holo-[acyl-carrier protein] ⇌ a myristoyl-[acp] + a malonyl-[acp]  (intracellular)
   Genes: MetaCyc_GJ7G_39_MONOMER or MetaCyc_GJ7G_613_MONOMER

120. MNXR64084_i, EC 2.3.1.41
   a cis-delta15-C34:1-[acp] + a malonyl-[acp] ⇌ a cis-delta17-3-oxo-C36:1-[acp] + CO(2) + holo-[acyl-carrier protein]  (intracellular)
   Genes: MetaCyc_GJ7G_39_MONOMER or MetaCyc_GJ7G_613_MONOMER

121. MNXR64086_i, EC 1.1.1.100
   H(+) + a cis-delta17-3-oxo-C36:1-[acp] + NADPH ⇌ a cis-delta17-3-hydroxyC36:1-[acp] + NADP(+)  (intracellular)

122. MNXR20356_i, EC 1.18.1.2
   H(+) + an oxidized flavodoxin + NADPH ⇌ a reduced flavodoxin + NADP(+)  (intracellular)
   Genes: MetaCyc_GJ7G_415_MONOMER

123. MNXR24365_i
   H2O + dATP + an oxidized flavodoxin ⇌ ATP + a reduced flavodoxin  (intracellular)

124. MNXR24364_i
   H2O + an oxidized flavodoxin + dUTP(3-) ⇌ UTP (3-) + a reduced flavodoxin  (intracellular)

125. MNXR24363_i
   H2O + dCTP(3-) + an oxidized flavodoxin ⇌ a reduced flavodoxin + CTP(3-)  (intracellular)

126. MNXR24366_i
   H2O + dGTP(3-) + an oxidized flavodoxin ⇌ a reduced flavodoxin + GTP  (intracellular)

127. RXN-13837
   7-oxoheptanoyl-[acyl-carrier-protein]: + an oxidized flavodoxin + H2O ⇌ a pimelyl-[acp] + a reduced flavodoxin + H(+)  (intracellular)

128. MNXR37414_i, EC 2.3.1.47
   H(+) + a pimelyl-[acp] + L-alanine zwitterion ⇌ 8-amino-7-oxononanoic acid zwitterion + CO(2) + holo-[acyl-carrier protein]  (intracellular)
   Genes: MetaCyc_GJ7G_2233_MONOMER

129. MNXR37315_i, EC 2.3.1.41
   a 3-oxo-cis-Δ7-tetradecenoyl-[acp] + CO(2) + holo-[acyl-carrier protein] ⇌ a cis-Δ5-dodecenoyl-[acp] + a malonyl-[acp]  (intracellular)
   Genes: MetaCyc_GJ7G_39_MONOMER or MetaCyc_GJ7G_613_MONOMER

130. MNXR24132_i, EC 1.3.1.10
   H(+) + a trans-Δ3-cis-Δ5-dodecenoyl-[acp] + NADPH ⇌ a cis-Δ5-dodecenoyl-[acp] + NADP(+)  (intracellular)

131. CoA:NADP+ oxidoreductase (MNXR7354_i), EC 1.8.1.14
   H(+) + CoA-disulfide + NADPH ⇌ 2 CoA + NADP(+)  (intracellular)
   Genes: MetaCyc_GJ7G_154_MONOMER

132. L-serine:NADP+ 3-oxidoreductase (MNXR3337_i), EC 1.1.1.276
   2 H(+) + L-3-oxoalaninate + NADPH ⇌ NADP(+) + L-serine  (intracellular)
   Genes: MetaCyc_GJ7G_1014_MONOMER

133. MNXR1262_i
   H(+) + cobalt-precorrin-6A + NADPH ⇌ cobalt-precorrin-6B + NADP(+)  (intracellular)
   Genes: MetaCyc_GJ7G_635_MONOMER

134. MNXR17541_i, EC 2.1.1.-
   H(+) + S-adenosyl-L-homocysteine + cobalt-precorrin-7 ⇌ S-adenosyl-L-methionine + cobalt-precorrin-6B  (intracellular)
   Genes: MetaCyc_GJ7G_2415_MONOMER

135. MNXR4115_i, EC 2.1.1.130
   H(+) + precorrin-3A(7-) + S-adenosyl-L-homocysteine ⇌ S-adenosyl-L-methionine + precorrin-2(7-)  (intracellular)
   Genes: MetaCyc_GJ7G_2706_MONOMER

136. MNXR63613_i, EC 4.99.1.3
   4 H(+) + cobalt-precorrin-2 ⇌ precorrin-2(7-) + Co(2+)  (intracellular)
   Genes: MetaCyc_GJ7G_2705_MONOMER

137. MNXR9219_i, EC 2.1.1.196
   2 H(+) + S-adenosyl-L-methionine + cobalt-precorrin-7 ⇌ CO(2) + S-adenosyl-L-homocysteine + cobalt-precorrin-8x  (intracellular)
   Genes: MetaCyc_GJ7G_2415_MONOMER

138. MNXR37818_i
   cobalt-precorrin-8x ⇌ cobyrinate  (intracellular)
   Genes: MetaCyc_GJ7G_2600_MONOMER

139. MNXR63614_i, EC 6.3.5.11
   2 H2O + 2 ATP + 2 L-glutamine zwitterion + cobyrinate ⇌ 3 H(+) + 2 ADP + 2 L-glutamate + 2 phosphate + cob(II)yrinic acid a,c diamide(4-)  (intracellular)
   Genes: MetaCyc_GJ7G_2707_MONOMER

140. MNXR62101_i, EC 1.16.8.1
   3 H(+) + flavin mononucleotide + 2 cob(I)yrinate a,c-diamide ⇌ FMNH2 + 2 cob(II)yrinic acid a,c diamide(4-)  (intracellular)

141. pyridoxal 5'-phosphate synthase (glutamine hydrolyzing) (MNXR59040_i), EC 4.3.3.6
   H(+) + pyridoxal 5'-phosphate + 3 H2O + L-glutamate + phosphate ⇌ L-glutamine zwitterion + D-glyceraldehyde 3-phosphate + D-ribose 5-phosphate  (intracellular)
   Genes: MetaCyc_GJ7G_463_MONOMER

142. pyridoxal 5'-phosphate synthase (glutamine hydrolyzing) (MNXR57584_i), EC 4.3.3.6
   H(+) + pyridoxal 5'-phosphate + 4 H2O + phosphate ⇌ NH4(+) + D-glyceraldehyde 3-phosphate + D-ribose 5-phosphate  (intracellular)
   Genes: MetaCyc_GJ7G_463_MONOMER

143. RXN-14033
   alpha-aminobutyric acid + H2O ⇌ 2-oxobutanoate + NH4(+) + 2 H(+)  (intracellular)
   Genes: MetaCyc_GJ7G_2239_MONOMER

144. MNXR63351_i
   2 H(+) + H2O + dioxygen + 4-Imidazolone-5-propanoate ⇌ NH4(+) + formate + 4-oxoglutaramate  (intracellular)

145. glycinamide ribonucleotide transformylase (MNXR2552_i), EC 2.1.2.-
   H(+) + N(2)-formyl-N(1)-(5-phospho-D-ribosyl)glycinamide(2-) + ADP + phosphate ⇌ ATP + formate + N(1)-(5-phospho-D-ribosyl)glycinamide(1-)  (intracellular)

146. MNXR22734_i, EC 6.3.4.3
   ADP + an N10-formyl-tetrahydrofolate + phosphate ⇌ a tetrahydrofolate-glutamate + ATP + formate  (intracellular)
   Genes: MetaCyc_GJ7G_19_MONOMER

147. MNXR22864_i
   H2O + formyl-isoglutamine ⇌ formate + L-isoglutamine  (intracellular)

148. MNXR37108_i, EC 6.3.2.17
   a tetrahydrofolate-glutamate + ATP + L-glutamate ⇌ a tetrahydrofolate-glutamate + ADP + phosphate  (intracellular)
   Genes: MetaCyc_GJ7G_1099_MONOMER

149. MNXR24226_i
   H(+) + NH4(+) ⇌ NH4(+)  (intracellular)

150. MNXR61515_i, EC 2.3.2.13
   an alkylamine + a [protein]-L-glutamine ⇌ NH4(+) + a protein-N5-alkylglutamine  (intracellular)
   Genes: MetaCyc_GJ7G_90_MONOMER or MetaCyc_GJ7G_592_MONOMER

151. MNXR20390_i, EC 2.1.2.10
   a [glycine-cleavage complex H protein] N6-aminomethyldihydrolipoyl-L-lysine + (6S)-5,6,7,8-tetrahydrofolate ⇌ a [glycine-cleavage complex H protein] N6-dihydrolipoyl-L-lysine + NH4(+) + (6R)-5,10-methylenetetrahydrofolate  (intracellular)
   Genes: MetaCyc_GJ7G_1653_MONOMER

152. MNXR23378_i, EC 1.8.1.4
   H(+) + NADH(2-) + a [glycine-cleavage complex H protein] N6-lipoyl-L-lysine ⇌ a [glycine-cleavage complex H protein] N6-dihydrolipoyl-L-lysine + NAD(+)  (intracellular)

153. MNXR23952_i, EC 1.3.1.9
   H(+) + NADH(2-) + a trans dodec-2-enoyl-[acp] ⇌ a dodecanoyl-[acp] + NAD(+)  (intracellular)

154. MNXR37884_i, EC 2.3.1.41
   CO(2) + a 3-oxo-myristoyl-[acp] + holo-[acyl-carrier protein] ⇌ a dodecanoyl-[acp] + a malonyl-[acp]  (intracellular)

155. MNXR64009_i, EC 2.3.1.41
   a cis-delta17-C36:1-[acp] + a malonyl-[acp] ⇌ a cis-delta19-3-oxo-C38:1-[acp] + CO(2) + holo-[acyl-carrier protein]  (intracellular)
   Genes: MetaCyc_GJ7G_39_MONOMER or MetaCyc_GJ7G_613_MONOMER

156. MNXR64012_i, EC 1.1.1.100
   H(+) + a cis-delta19-3-oxo-C38:1-[acp] + NADPH ⇌ a cis-delta19-3-hydroxyC38:1-[acp] + NADP(+)  (intracellular)

157. primary_alcohol:NADP+ oxidoreductase (MNXR14636_i), EC 1.1.1.2, 1.1.1.71
   H(+) + aldehyde + NADPH ⇌ NADP(+) + a primary alcohol  (intracellular)
   Genes: MetaCyc_GJ7G_2556_MONOMER

158. Carboxylic-ester hydrolase (MNXR59173_i), EC 3.1.1.1
   H(+) + fatty acid anion + a primary alcohol ⇌ carboxylic ester + H2O  (intracellular)
   Genes: MetaCyc_GJ7G_188_MONOMER or MetaCyc_GJ7G_528_MONOMER